Riboflavin metabolism - Lactococcus lactis subsp. lactis Il1403
KEGG pathway lla00740
Organism: Lactococcus lactis subsp. lactis Il1403 (Prokaryotes > Bacteria > Bacilli > Lactococcus)
Genes are placed on KEGG's reference pathway by orthology. The organism may not use every step.
Class: Metabolism > Metabolism of cofactors and vitamins

## Riboflavin biosynthesis, plants and bacteria, GTP => riboflavin/FMN/FAD (module M00125, complete in this genome)
Step 1: GTP => 2,5-Diamino-6-(5-phospho-D-ribosylamino)pyrimidin-4(3H)-one. GTP + 4 H2O <=> Formate + 2,5-Diamino-6-(5-phospho-D-ribosylamino)pyrimidin-4(3H)-one + 2 Orthophosphate (R00425, EC 3.5.4.25). Catalysed by 3,4-dihydroxy 2-butanone 4-phosphate synthase / GTP cyclohydrolase II: ribA (L0165).
Step 2: 2,5-Diamino-6-(5-phospho-D-ribosylamino)pyrimidin-4(3H)-one => 5-Amino-6-(5'-phosphoribosylamino)uracil. 2,5-Diamino-6-(5-phospho-D-ribosylamino)pyrimidin-4(3H)-one + H2O <=> 5-Amino-6-(5'-phosphoribosylamino)uracil + Ammonia (R03459, EC 3.5.4.26). Catalysed by diaminohydroxyphosphoribosylaminopyrimidine deaminase / 5-amino-6-(5-phosphoribosylamino)uracil reductase: ribG (L0163).
Step 3: 5-Amino-6-(5'-phosphoribosylamino)uracil => 5-Amino-6-(5'-phospho-D-ribitylamino)uracil. 5-Amino-6-(5'-phospho-D-ribitylamino)uracil + NADP+ <=> 5-Amino-6-(5'-phosphoribosylamino)uracil + NADPH + H+ (R03458, EC 1.1.1.193). Catalysed by diaminohydroxyphosphoribosylaminopyrimidine deaminase / 5-amino-6-(5-phosphoribosylamino)uracil reductase: ribG.
Step 4: 5-Amino-6-(5'-phospho-D-ribitylamino)uracil => 5-Amino-6-(1-D-ribitylamino)uracil. 5-Amino-6-(5'-phospho-D-ribitylamino)uracil + H2O <=> 5-Amino-6-(1-D-ribitylamino)uracil + Orthophosphate (R07280, EC 3.1.3.104). Catalysed by 5-amino-6-(5-phospho-D-ribitylamino)uracil phosphatase: yrjA (L173313).
Step 5: New starting compound: D-Ribulose 5-phosphate => L-3,4-Dihydroxybutan-2-one 4-phosphate. D-Ribulose 5-phosphate <=> L-3,4-Dihydroxybutan-2-one 4-phosphate + Formate (R07281, EC 4.1.99.12). Catalysed by 3,4-dihydroxy 2-butanone 4-phosphate synthase / GTP cyclohydrolase II: ribA.
Step 6: 5-Amino-6-(1-D-ribitylamino)uracil + L-3,4-Dihydroxybutan-2-one 4-phosphate => 6,7-Dimethyl-8-(D-ribityl)lumazine. 5-Amino-6-(1-D-ribitylamino)uracil + L-3,4-Dihydroxybutan-2-one 4-phosphate <=> 6,7-Dimethyl-8-(D-ribityl)lumazine + 2 H2O + Orthophosphate (R04457, EC 2.5.1.78). Catalysed by 6,7-dimethyl-8-ribityllumazine synthase: ribH (L0166).
Step 7: 6,7-Dimethyl-8-(D-ribityl)lumazine => Riboflavin. 2 6,7-Dimethyl-8-(D-ribityl)lumazine <=> Riboflavin + 5-Amino-6-(1-D-ribitylamino)uracil (R00066, EC 2.5.1.9). Catalysed by riboflavin synthase: ribB (L0164).
Step 8: Riboflavin => FMN. ATP + Riboflavin <=> ADP + FMN (R00549, EC 2.7.1.26). Catalysed by riboflavin kinase / FMN adenylyltransferase: ribC (L0167).
Step 9: FMN => FAD. ATP + FMN <=> Diphosphate + FAD (R00161, EC 2.7.7.2). Catalysed by riboflavin kinase / FMN adenylyltransferase: ribC.

## Further reactions
* FMN => Reduced FMN. Reduced FMN + NADP+ <=> FMN + NADPH + H+ (R05706, EC 1.5.1.38). Catalysed by FMN reductase (NADPH): yfiJ (L187716).
* Dimethylallyl diphosphate => Dimethylallyl phosphate. Dimethylallyl diphosphate + H2O <=> Dimethylallyl phosphate + Orthophosphate (R12896, EC 3.6.1.-). Catalysed by ADP-ribose diphosphatase: ytfB (L133761).
* Prenol => Dimethylallyl phosphate. Prenol + ATP <=> Dimethylallyl phosphate + ADP (R12897, EC 2.7.1.-). Catalysed by hydroxyethylthiazole kinase: thiM (L94809).

## Modules complete in this genome
* Riboflavin biosynthesis, plants and bacteria, GTP => riboflavin/FMN/FAD (M00125)
